Cardiolipin synthase (CRLS1, UniProt Q9UJA2) (part 97 of 108)

Organism: Homo sapiens

Reactions catalysed:
PG(i-13:0/i-24:0) + CDP-DG(i-13:0/i-13:0) => CL(i-13:0/i-24:0/i-13:0/i-13:0) + Cytidine monophosphate
PG(i-13:0/i-24:0) + CDP-DG(i-13:0/i-14:0) => CL(i-13:0/i-24:0/i-13:0/i-14:0) + Cytidine monophosphate
PG(i-13:0/i-24:0) + CDP-DG(i-13:0/i-15:0) => CL(i-13:0/i-24:0/i-13:0/i-15:0) + Cytidine monophosphate
PG(i-13:0/i-24:0) + CDP-DG(i-13:0/i-16:0) => CL(i-13:0/i-24:0/i-13:0/i-16:0) + Cytidine monophosphate
PG(i-13:0/i-24:0) + CDP-DG(i-13:0/i-17:0) => CL(i-13:0/i-24:0/i-13:0/i-17:0) + Cytidine monophosphate
PG(i-13:0/i-24:0) + CDP-DG(i-13:0/i-18:0) => CL(i-13:0/i-24:0/i-13:0/i-18:0) + Cytidine monophosphate
PG(i-13:0/i-24:0) + CDP-DG(i-13:0/i-19:0) => CL(i-13:0/i-24:0/i-13:0/i-19:0) + Cytidine monophosphate
PG(i-13:0/i-24:0) + CDP-DG(i-13:0/i-20:0) => CL(i-13:0/i-24:0/i-13:0/i-20:0) + Cytidine monophosphate
PG(i-13:0/i-24:0) + CDP-DG(i-13:0/i-21:0) => CL(i-13:0/i-24:0/i-13:0/i-21:0) + Cytidine monophosphate
PG(i-13:0/i-24:0) + CDP-DG(i-13:0/i-22:0) => CL(i-13:0/i-24:0/i-13:0/i-22:0) + Cytidine monophosphate
PG(i-13:0/i-24:0) + CDP-DG(i-13:0/i-24:0) => CL(i-13:0/i-24:0/i-13:0/i-24:0) + Cytidine monophosphate
PG(i-13:0/i-24:0) + CDP-DG(i-14:0/18:2(9Z,11Z)) => CL(i-13:0/i-24:0/i-14:0/18:2(9Z,11Z)) + Cytidine monophosphate
PG(i-13:0/i-24:0) + CDP-DG(i-14:0/a-13:0) => CL(i-13:0/i-24:0/i-14:0/a-13:0) + Cytidine monophosphate
PG(i-13:0/i-24:0) + CDP-DG(i-14:0/a-15:0) => CL(i-13:0/i-24:0/i-14:0/a-15:0) + Cytidine monophosphate
PG(i-13:0/i-24:0) + CDP-DG(i-14:0/a-17:0) => CL(i-13:0/i-24:0/i-14:0/a-17:0) + Cytidine monophosphate
PG(i-13:0/i-24:0) + CDP-DG(i-14:0/a-21:0) => CL(i-13:0/i-24:0/i-14:0/a-21:0) + Cytidine monophosphate
PG(i-13:0/i-24:0) + CDP-DG(i-14:0/a-25:0) => CL(i-13:0/i-24:0/i-14:0/a-25:0) + Cytidine monophosphate
PG(i-13:0/i-24:0) + CDP-DG(i-14:0/i-12:0) => CL(i-13:0/i-24:0/i-14:0/i-12:0) + Cytidine monophosphate
PG(i-13:0/i-24:0) + CDP-DG(i-14:0/i-13:0) => CL(i-13:0/i-24:0/i-14:0/i-13:0) + Cytidine monophosphate
PG(i-13:0/i-24:0) + CDP-DG(i-14:0/i-14:0) => CL(i-13:0/i-24:0/i-14:0/i-14:0) + Cytidine monophosphate
PG(i-13:0/i-24:0) + CDP-DG(i-14:0/i-15:0) => CL(i-13:0/i-24:0/i-14:0/i-15:0) + Cytidine monophosphate
PG(i-13:0/i-24:0) + CDP-DG(i-14:0/i-16:0) => CL(i-13:0/i-24:0/i-14:0/i-16:0) + Cytidine monophosphate
PG(i-13:0/i-24:0) + CDP-DG(i-14:0/i-17:0) => CL(i-13:0/i-24:0/i-14:0/i-17:0) + Cytidine monophosphate
PG(i-13:0/i-24:0) + CDP-DG(i-14:0/i-18:0) => CL(i-13:0/i-24:0/i-14:0/i-18:0) + Cytidine monophosphate
PG(i-13:0/i-24:0) + CDP-DG(i-14:0/i-20:0) => CL(i-13:0/i-24:0/i-14:0/i-20:0) + Cytidine monophosphate
PG(i-13:0/i-24:0) + CDP-DG(i-14:0/i-21:0) => CL(i-13:0/i-24:0/i-14:0/i-21:0) + Cytidine monophosphate
PG(i-13:0/i-24:0) + CDP-DG(i-14:0/i-22:0) => CL(i-13:0/i-24:0/i-14:0/i-22:0) + Cytidine monophosphate
PG(i-13:0/i-24:0) + CDP-DG(i-12:0/a-13:0) => CL(i-13:0/i-24:0/i-12:0/a-13:0) + Cytidine monophosphate
PG(i-13:0/i-24:0) + CDP-DG(i-14:0/i-24:0) => CL(i-13:0/i-24:0/i-14:0/i-24:0) + Cytidine monophosphate
PG(i-13:0/i-24:0) + CDP-DG(i-15:0/18:2(9Z,11Z)) => CL(i-13:0/i-24:0/i-15:0/18:2(9Z,11Z)) + Cytidine monophosphate
PG(i-13:0/i-24:0) + CDP-DG(i-15:0/a-13:0) => CL(i-13:0/i-24:0/i-15:0/a-13:0) + Cytidine monophosphate
PG(i-13:0/i-24:0) + CDP-DG(i-15:0/a-15:0) => CL(i-13:0/i-24:0/i-15:0/a-15:0) + Cytidine monophosphate
PG(i-13:0/i-24:0) + CDP-DG(i-15:0/a-17:0) => CL(i-13:0/i-24:0/i-15:0/a-17:0) + Cytidine monophosphate
PG(i-13:0/i-24:0) + CDP-DG(i-15:0/a-21:0) => CL(i-13:0/i-24:0/i-15:0/a-21:0) + Cytidine monophosphate
PG(i-13:0/i-24:0) + CDP-DG(i-15:0/a-25:0) => CL(i-13:0/i-24:0/i-15:0/a-25:0) + Cytidine monophosphate
PG(i-13:0/i-24:0) + CDP-DG(i-15:0/i-12:0) => CL(i-13:0/i-24:0/i-15:0/i-12:0) + Cytidine monophosphate
PG(i-13:0/i-24:0) + CDP-DG(i-15:0/i-13:0) => CL(i-13:0/i-24:0/i-15:0/i-13:0) + Cytidine monophosphate
PG(i-13:0/i-24:0) + CDP-DG(i-15:0/i-14:0) => CL(i-13:0/i-24:0/i-15:0/i-14:0) + Cytidine monophosphate
PG(i-13:0/i-24:0) + CDP-DG(i-15:0/i-15:0) => CL(i-13:0/i-24:0/i-15:0/i-15:0) + Cytidine monophosphate
PG(i-13:0/i-24:0) + CDP-DG(i-15:0/i-16:0) => CL(i-13:0/i-24:0/i-15:0/i-16:0) + Cytidine monophosphate
PG(i-13:0/i-24:0) + CDP-DG(i-15:0/i-17:0) => CL(i-13:0/i-24:0/i-15:0/i-17:0) + Cytidine monophosphate
PG(i-13:0/i-24:0) + CDP-DG(i-15:0/i-18:0) => CL(i-13:0/i-24:0/i-15:0/i-18:0) + Cytidine monophosphate
PG(i-13:0/i-24:0) + CDP-DG(i-15:0/i-19:0) => CL(i-13:0/i-24:0/i-15:0/i-19:0) + Cytidine monophosphate
PG(i-13:0/i-24:0) + CDP-DG(i-15:0/i-20:0) => CL(i-13:0/i-24:0/i-15:0/i-20:0) + Cytidine monophosphate
PG(i-13:0/i-24:0) + CDP-DG(i-15:0/i-21:0) => CL(i-13:0/i-24:0/i-15:0/i-21:0) + Cytidine monophosphate
PG(i-13:0/i-24:0) + CDP-DG(i-15:0/i-22:0) => CL(i-13:0/i-24:0/i-15:0/i-22:0) + Cytidine monophosphate
PG(i-13:0/i-24:0) + CDP-DG(i-15:0/i-24:0) => CL(i-13:0/i-24:0/i-15:0/i-24:0) + Cytidine monophosphate
PG(i-13:0/i-24:0) + CDP-DG(i-16:0/18:2(9Z,11Z)) => CL(i-13:0/i-24:0/i-16:0/18:2(9Z,11Z)) + Cytidine monophosphate
PG(i-13:0/i-24:0) + CDP-DG(i-16:0/a-13:0) => CL(i-13:0/i-24:0/i-16:0/a-13:0) + Cytidine monophosphate
PG(i-13:0/i-24:0) + CDP-DG(i-16:0/a-15:0) => CL(i-13:0/i-24:0/i-16:0/a-15:0) + Cytidine monophosphate
PG(i-13:0/i-24:0) + CDP-DG(i-16:0/a-17:0) => CL(i-13:0/i-24:0/i-16:0/a-17:0) + Cytidine monophosphate
PG(i-13:0/i-24:0) + CDP-DG(i-16:0/a-21:0) => CL(i-13:0/i-24:0/i-16:0/a-21:0) + Cytidine monophosphate
PG(i-13:0/i-24:0) + CDP-DG(i-16:0/a-25:0) => CL(i-13:0/i-24:0/i-16:0/a-25:0) + Cytidine monophosphate
PG(i-13:0/i-24:0) + CDP-DG(i-16:0/i-12:0) => CL(i-13:0/i-24:0/i-16:0/i-12:0) + Cytidine monophosphate
PG(i-13:0/i-24:0) + CDP-DG(i-16:0/i-13:0) => CL(i-13:0/i-24:0/i-16:0/i-13:0) + Cytidine monophosphate
PG(i-13:0/i-24:0) + CDP-DG(i-16:0/i-14:0) => CL(i-13:0/i-24:0/i-16:0/i-14:0) + Cytidine monophosphate
PG(i-13:0/i-24:0) + CDP-DG(i-16:0/i-15:0) => CL(i-13:0/i-24:0/i-16:0/i-15:0) + Cytidine monophosphate
PG(i-13:0/i-24:0) + CDP-DG(i-16:0/i-16:0) => CL(i-13:0/i-24:0/i-16:0/i-16:0) + Cytidine monophosphate
PG(i-13:0/i-24:0) + CDP-DG(i-16:0/i-17:0) => CL(i-13:0/i-24:0/i-16:0/i-17:0) + Cytidine monophosphate
PG(i-13:0/i-24:0) + CDP-DG(i-16:0/i-18:0) => CL(i-13:0/i-24:0/i-16:0/i-18:0) + Cytidine monophosphate
PG(i-13:0/i-24:0) + CDP-DG(i-16:0/i-19:0) => CL(i-13:0/i-24:0/i-16:0/i-19:0) + Cytidine monophosphate
PG(i-13:0/i-24:0) + CDP-DG(i-16:0/i-20:0) => CL(i-13:0/i-24:0/i-16:0/i-20:0) + Cytidine monophosphate
PG(i-13:0/i-24:0) + CDP-DG(i-16:0/i-21:0) => CL(i-13:0/i-24:0/i-16:0/i-21:0) + Cytidine monophosphate
PG(i-13:0/i-24:0) + CDP-DG(i-16:0/i-22:0) => CL(i-13:0/i-24:0/i-16:0/i-22:0) + Cytidine monophosphate
PG(i-13:0/i-24:0) + CDP-DG(i-16:0/i-24:0) => CL(i-13:0/i-24:0/i-16:0/i-24:0) + Cytidine monophosphate
PG(i-13:0/i-24:0) + CDP-DG(i-17:0/18:2(9Z,11Z)) => CL(i-13:0/i-24:0/i-17:0/18:2(9Z,11Z)) + Cytidine monophosphate
PG(i-13:0/i-24:0) + CDP-DG(i-17:0/a-13:0) => CL(i-13:0/i-24:0/i-17:0/a-13:0) + Cytidine monophosphate
PG(i-13:0/i-24:0) + CDP-DG(i-17:0/a-15:0) => CL(i-13:0/i-24:0/i-17:0/a-15:0) + Cytidine monophosphate
PG(i-13:0/i-24:0) + CDP-DG(i-17:0/a-17:0) => CL(i-13:0/i-24:0/i-17:0/a-17:0) + Cytidine monophosphate
PG(i-13:0/i-24:0) + CDP-DG(i-17:0/a-21:0) => CL(i-13:0/i-24:0/i-17:0/a-21:0) + Cytidine monophosphate
PG(i-13:0/i-24:0) + CDP-DG(i-17:0/a-25:0) => CL(i-13:0/i-24:0/i-17:0/a-25:0) + Cytidine monophosphate
PG(i-13:0/i-24:0) + CDP-DG(i-17:0/i-12:0) => CL(i-13:0/i-24:0/i-17:0/i-12:0) + Cytidine monophosphate
PG(i-13:0/i-24:0) + CDP-DG(i-17:0/i-13:0) => CL(i-13:0/i-24:0/i-17:0/i-13:0) + Cytidine monophosphate
PG(i-13:0/i-24:0) + CDP-DG(i-17:0/i-14:0) => CL(i-13:0/i-24:0/i-17:0/i-14:0) + Cytidine monophosphate
PG(i-13:0/i-24:0) + CDP-DG(i-17:0/i-15:0) => CL(i-13:0/i-24:0/i-17:0/i-15:0) + Cytidine monophosphate
PG(i-13:0/i-24:0) + CDP-DG(i-17:0/i-16:0) => CL(i-13:0/i-24:0/i-17:0/i-16:0) + Cytidine monophosphate
PG(i-13:0/i-24:0) + CDP-DG(i-17:0/i-17:0) => CL(i-13:0/i-24:0/i-17:0/i-17:0) + Cytidine monophosphate
PG(i-13:0/i-24:0) + CDP-DG(i-17:0/i-18:0) => CL(i-13:0/i-24:0/i-17:0/i-18:0) + Cytidine monophosphate
PG(i-13:0/i-24:0) + CDP-DG(i-17:0/i-19:0) => CL(i-13:0/i-24:0/i-17:0/i-19:0) + Cytidine monophosphate
PG(i-13:0/i-24:0) + CDP-DG(i-17:0/i-20:0) => CL(i-13:0/i-24:0/i-17:0/i-20:0) + Cytidine monophosphate
PG(i-13:0/i-24:0) + CDP-DG(i-17:0/i-21:0) => CL(i-13:0/i-24:0/i-17:0/i-21:0) + Cytidine monophosphate
PG(i-13:0/i-24:0) + CDP-DG(i-17:0/i-22:0) => CL(i-13:0/i-24:0/i-17:0/i-22:0) + Cytidine monophosphate
PG(i-13:0/i-24:0) + CDP-DG(i-17:0/i-24:0) => CL(i-13:0/i-24:0/i-17:0/i-24:0) + Cytidine monophosphate
PG(i-13:0/i-24:0) + CDP-DG(i-18:0/18:2(9Z,11Z)) => CL(i-13:0/i-24:0/i-18:0/18:2(9Z,11Z)) + Cytidine monophosphate
PG(i-13:0/i-24:0) + CDP-DG(i-18:0/a-13:0) => CL(i-13:0/i-24:0/i-18:0/a-13:0) + Cytidine monophosphate
PG(i-13:0/i-24:0) + CDP-DG(i-18:0/a-15:0) => CL(i-13:0/i-24:0/i-18:0/a-15:0) + Cytidine monophosphate
PG(i-13:0/i-24:0) + CDP-DG(i-18:0/a-17:0) => CL(i-13:0/i-24:0/i-18:0/a-17:0) + Cytidine monophosphate
PG(i-13:0/i-24:0) + CDP-DG(i-18:0/a-21:0) => CL(i-13:0/i-24:0/i-18:0/a-21:0) + Cytidine monophosphate
PG(i-13:0/i-24:0) + CDP-DG(i-18:0/a-25:0) => CL(i-13:0/i-24:0/i-18:0/a-25:0) + Cytidine monophosphate
PG(i-13:0/i-24:0) + CDP-DG(i-18:0/i-12:0) => CL(i-13:0/i-24:0/i-18:0/i-12:0) + Cytidine monophosphate
PG(i-13:0/i-24:0) + CDP-DG(i-18:0/i-13:0) => CL(i-13:0/i-24:0/i-18:0/i-13:0) + Cytidine monophosphate
PG(i-13:0/i-24:0) + CDP-DG(i-18:0/i-14:0) => CL(i-13:0/i-24:0/i-18:0/i-14:0) + Cytidine monophosphate
PG(i-13:0/i-24:0) + CDP-DG(i-18:0/i-15:0) => CL(i-13:0/i-24:0/i-18:0/i-15:0) + Cytidine monophosphate
PG(i-13:0/i-24:0) + CDP-DG(i-18:0/i-16:0) => CL(i-13:0/i-24:0/i-18:0/i-16:0) + Cytidine monophosphate
PG(i-13:0/i-24:0) + CDP-DG(i-18:0/i-17:0) => CL(i-13:0/i-24:0/i-18:0/i-17:0) + Cytidine monophosphate
PG(i-13:0/i-24:0) + CDP-DG(i-18:0/i-18:0) => CL(i-13:0/i-24:0/i-18:0/i-18:0) + Cytidine monophosphate
PG(i-13:0/i-24:0) + CDP-DG(i-18:0/i-19:0) => CL(i-13:0/i-24:0/i-18:0/i-19:0) + Cytidine monophosphate
PG(i-13:0/i-24:0) + CDP-DG(i-18:0/i-20:0) => CL(i-13:0/i-24:0/i-18:0/i-20:0) + Cytidine monophosphate
PG(i-13:0/i-24:0) + CDP-DG(i-18:0/i-21:0) => CL(i-13:0/i-24:0/i-18:0/i-21:0) + Cytidine monophosphate
PG(i-13:0/i-24:0) + CDP-DG(i-18:0/i-22:0) => CL(i-13:0/i-24:0/i-18:0/i-22:0) + Cytidine monophosphate
PG(i-13:0/i-24:0) + CDP-DG(i-18:0/i-24:0) => CL(i-13:0/i-24:0/i-18:0/i-24:0) + Cytidine monophosphate
PG(i-13:0/i-24:0) + CDP-DG(i-19:0/18:2(9Z,11Z)) => CL(i-13:0/i-24:0/i-19:0/18:2(9Z,11Z)) + Cytidine monophosphate
PG(i-13:0/i-24:0) + CDP-DG(i-19:0/a-13:0) => CL(i-13:0/i-24:0/i-19:0/a-13:0) + Cytidine monophosphate
PG(i-13:0/i-24:0) + CDP-DG(i-19:0/a-15:0) => CL(i-13:0/i-24:0/i-19:0/a-15:0) + Cytidine monophosphate
PG(i-13:0/i-24:0) + CDP-DG(i-19:0/a-17:0) => CL(i-13:0/i-24:0/i-19:0/a-17:0) + Cytidine monophosphate
PG(i-13:0/i-24:0) + CDP-DG(i-19:0/a-21:0) => CL(i-13:0/i-24:0/i-19:0/a-21:0) + Cytidine monophosphate
PG(i-13:0/i-24:0) + CDP-DG(i-19:0/a-25:0) => CL(i-13:0/i-24:0/i-19:0/a-25:0) + Cytidine monophosphate
PG(i-13:0/i-24:0) + CDP-DG(i-19:0/i-12:0) => CL(i-13:0/i-24:0/i-19:0/i-12:0) + Cytidine monophosphate
PG(i-13:0/i-24:0) + CDP-DG(i-19:0/i-13:0) => CL(i-13:0/i-24:0/i-19:0/i-13:0) + Cytidine monophosphate
PG(i-13:0/i-24:0) + CDP-DG(i-19:0/i-14:0) => CL(i-13:0/i-24:0/i-19:0/i-14:0) + Cytidine monophosphate
PG(i-13:0/i-24:0) + CDP-DG(i-19:0/i-15:0) => CL(i-13:0/i-24:0/i-19:0/i-15:0) + Cytidine monophosphate
PG(i-13:0/i-24:0) + CDP-DG(i-19:0/i-16:0) => CL(i-13:0/i-24:0/i-19:0/i-16:0) + Cytidine monophosphate
PG(i-13:0/i-24:0) + CDP-DG(i-19:0/i-17:0) => CL(i-13:0/i-24:0/i-19:0/i-17:0) + Cytidine monophosphate
PG(i-13:0/i-24:0) + CDP-DG(i-19:0/i-18:0) => CL(i-13:0/i-24:0/i-19:0/i-18:0) + Cytidine monophosphate
PG(i-13:0/i-24:0) + CDP-DG(i-19:0/i-19:0) => CL(i-13:0/i-24:0/i-19:0/i-19:0) + Cytidine monophosphate
PG(i-13:0/i-24:0) + CDP-DG(i-19:0/i-20:0) => CL(i-13:0/i-24:0/i-19:0/i-20:0) + Cytidine monophosphate
PG(i-13:0/i-24:0) + CDP-DG(i-19:0/i-21:0) => CL(i-13:0/i-24:0/i-19:0/i-21:0) + Cytidine monophosphate
PG(i-13:0/i-24:0) + CDP-DG(i-19:0/i-22:0) => CL(i-13:0/i-24:0/i-19:0/i-22:0) + Cytidine monophosphate
PG(i-13:0/i-24:0) + CDP-DG(i-19:0/i-24:0) => CL(i-13:0/i-24:0/i-19:0/i-24:0) + Cytidine monophosphate
PG(i-13:0/i-24:0) + CDP-DG(i-20:0/18:2(9Z,11Z)) => CL(i-13:0/i-24:0/i-20:0/18:2(9Z,11Z)) + Cytidine monophosphate
PG(i-13:0/i-24:0) + CDP-DG(i-20:0/a-13:0) => CL(i-13:0/i-24:0/i-20:0/a-13:0) + Cytidine monophosphate
PG(i-13:0/i-24:0) + CDP-DG(i-20:0/a-15:0) => CL(i-13:0/i-24:0/i-20:0/a-15:0) + Cytidine monophosphate
PG(i-13:0/i-24:0) + CDP-DG(i-20:0/a-17:0) => CL(i-13:0/i-24:0/i-20:0/a-17:0) + Cytidine monophosphate
PG(i-13:0/i-24:0) + CDP-DG(i-20:0/a-21:0) => CL(i-13:0/i-24:0/i-20:0/a-21:0) + Cytidine monophosphate
PG(i-13:0/i-24:0) + CDP-DG(i-20:0/a-25:0) => CL(i-13:0/i-24:0/i-20:0/a-25:0) + Cytidine monophosphate
PG(i-13:0/i-24:0) + CDP-DG(i-20:0/i-12:0) => CL(i-13:0/i-24:0/i-20:0/i-12:0) + Cytidine monophosphate
PG(i-13:0/i-24:0) + CDP-DG(i-20:0/i-13:0) => CL(i-13:0/i-24:0/i-20:0/i-13:0) + Cytidine monophosphate
PG(i-13:0/i-24:0) + CDP-DG(i-20:0/i-14:0) => CL(i-13:0/i-24:0/i-20:0/i-14:0) + Cytidine monophosphate
PG(i-13:0/i-24:0) + CDP-DG(i-20:0/i-15:0) => CL(i-13:0/i-24:0/i-20:0/i-15:0) + Cytidine monophosphate
PG(i-13:0/i-24:0) + CDP-DG(i-20:0/i-16:0) => CL(i-13:0/i-24:0/i-20:0/i-16:0) + Cytidine monophosphate
PG(i-13:0/i-24:0) + CDP-DG(i-20:0/i-17:0) => CL(i-13:0/i-24:0/i-20:0/i-17:0) + Cytidine monophosphate
PG(i-13:0/i-24:0) + CDP-DG(i-20:0/i-18:0) => CL(i-13:0/i-24:0/i-20:0/i-18:0) + Cytidine monophosphate
PG(i-13:0/i-24:0) + CDP-DG(i-20:0/i-19:0) => CL(i-13:0/i-24:0/i-20:0/i-19:0) + Cytidine monophosphate
PG(i-13:0/i-24:0) + CDP-DG(i-20:0/i-20:0) => CL(i-13:0/i-24:0/i-20:0/i-20:0) + Cytidine monophosphate
PG(i-13:0/i-24:0) + CDP-DG(i-20:0/i-21:0) => CL(i-13:0/i-24:0/i-20:0/i-21:0) + Cytidine monophosphate
PG(i-13:0/i-24:0) + CDP-DG(i-20:0/i-22:0) => CL(i-13:0/i-24:0/i-20:0/i-22:0) + Cytidine monophosphate
PG(i-13:0/i-24:0) + CDP-DG(i-20:0/i-24:0) => CL(i-13:0/i-24:0/i-20:0/i-24:0) + Cytidine monophosphate
PG(i-13:0/i-24:0) + CDP-DG(i-21:0/18:2(9Z,11Z)) => CL(i-13:0/i-24:0/i-21:0/18:2(9Z,11Z)) + Cytidine monophosphate
PG(i-13:0/i-24:0) + CDP-DG(i-21:0/a-13:0) => CL(i-13:0/i-24:0/i-21:0/a-13:0) + Cytidine monophosphate
PG(i-13:0/i-24:0) + CDP-DG(i-21:0/a-15:0) => CL(i-13:0/i-24:0/i-21:0/a-15:0) + Cytidine monophosphate
PG(i-13:0/i-24:0) + CDP-DG(i-21:0/a-17:0) => CL(i-13:0/i-24:0/i-21:0/a-17:0) + Cytidine monophosphate
PG(i-13:0/i-24:0) + CDP-DG(i-21:0/a-21:0) => CL(i-13:0/i-24:0/i-21:0/a-21:0) + Cytidine monophosphate
PG(i-13:0/i-24:0) + CDP-DG(i-21:0/a-25:0) => CL(i-13:0/i-24:0/i-21:0/a-25:0) + Cytidine monophosphate
PG(i-13:0/i-24:0) + CDP-DG(i-21:0/i-12:0) => CL(i-13:0/i-24:0/i-21:0/i-12:0) + Cytidine monophosphate
PG(i-13:0/i-24:0) + CDP-DG(i-21:0/i-13:0) => CL(i-13:0/i-24:0/i-21:0/i-13:0) + Cytidine monophosphate
PG(i-13:0/i-24:0) + CDP-DG(i-21:0/i-14:0) => CL(i-13:0/i-24:0/i-21:0/i-14:0) + Cytidine monophosphate
PG(i-13:0/i-24:0) + CDP-DG(i-21:0/i-15:0) => CL(i-13:0/i-24:0/i-21:0/i-15:0) + Cytidine monophosphate
PG(i-13:0/i-24:0) + CDP-DG(i-21:0/i-16:0) => CL(i-13:0/i-24:0/i-21:0/i-16:0) + Cytidine monophosphate
PG(i-13:0/i-24:0) + CDP-DG(i-21:0/i-17:0) => CL(i-13:0/i-24:0/i-21:0/i-17:0) + Cytidine monophosphate
PG(i-13:0/i-24:0) + CDP-DG(i-21:0/i-18:0) => CL(i-13:0/i-24:0/i-21:0/i-18:0) + Cytidine monophosphate
PG(i-13:0/i-24:0) + CDP-DG(i-21:0/i-19:0) => CL(i-13:0/i-24:0/i-21:0/i-19:0) + Cytidine monophosphate
PG(i-13:0/i-24:0) + CDP-DG(i-21:0/i-20:0) => CL(i-13:0/i-24:0/i-21:0/i-20:0) + Cytidine monophosphate
PG(i-13:0/i-24:0) + CDP-DG(i-21:0/i-21:0) => CL(i-13:0/i-24:0/i-21:0/i-21:0) + Cytidine monophosphate
PG(i-13:0/i-24:0) + CDP-DG(i-21:0/i-22:0) => CL(i-13:0/i-24:0/i-21:0/i-22:0) + Cytidine monophosphate
PG(i-13:0/i-24:0) + CDP-DG(i-21:0/i-24:0) => CL(i-13:0/i-24:0/i-21:0/i-24:0) + Cytidine monophosphate
PG(i-13:0/i-24:0) + CDP-DG(i-22:0/18:2(9Z,11Z)) => CL(i-13:0/i-24:0/i-22:0/18:2(9Z,11Z)) + Cytidine monophosphate
PG(i-13:0/i-24:0) + CDP-DG(i-22:0/a-13:0) => CL(i-13:0/i-24:0/i-22:0/a-13:0) + Cytidine monophosphate
PG(i-13:0/i-24:0) + CDP-DG(i-22:0/a-15:0) => CL(i-13:0/i-24:0/i-22:0/a-15:0) + Cytidine monophosphate
PG(i-13:0/i-24:0) + CDP-DG(i-22:0/a-17:0) => CL(i-13:0/i-24:0/i-22:0/a-17:0) + Cytidine monophosphate
PG(i-13:0/i-24:0) + CDP-DG(i-22:0/a-21:0) => CL(i-13:0/i-24:0/i-22:0/a-21:0) + Cytidine monophosphate
PG(i-13:0/i-24:0) + CDP-DG(i-22:0/a-25:0) => CL(i-13:0/i-24:0/i-22:0/a-25:0) + Cytidine monophosphate
PG(i-13:0/i-24:0) + CDP-DG(i-22:0/i-12:0) => CL(i-13:0/i-24:0/i-22:0/i-12:0) + Cytidine monophosphate
PG(i-13:0/i-24:0) + CDP-DG(i-22:0/i-13:0) => CL(i-13:0/i-24:0/i-22:0/i-13:0) + Cytidine monophosphate
PG(i-13:0/i-24:0) + CDP-DG(i-22:0/i-14:0) => CL(i-13:0/i-24:0/i-22:0/i-14:0) + Cytidine monophosphate
PG(i-13:0/i-24:0) + CDP-DG(i-22:0/i-15:0) => CL(i-13:0/i-24:0/i-22:0/i-15:0) + Cytidine monophosphate
PG(i-13:0/i-24:0) + CDP-DG(i-22:0/i-16:0) => CL(i-13:0/i-24:0/i-22:0/i-16:0) + Cytidine monophosphate
PG(i-13:0/i-24:0) + CDP-DG(i-22:0/i-17:0) => CL(i-13:0/i-24:0/i-22:0/i-17:0) + Cytidine monophosphate
PG(i-13:0/i-24:0) + CDP-DG(i-22:0/i-18:0) => CL(i-13:0/i-24:0/i-22:0/i-18:0) + Cytidine monophosphate
PG(i-13:0/i-24:0) + CDP-DG(i-22:0/i-19:0) => CL(i-13:0/i-24:0/i-22:0/i-19:0) + Cytidine monophosphate
PG(i-13:0/i-24:0) + CDP-DG(i-22:0/i-20:0) => CL(i-13:0/i-24:0/i-22:0/i-20:0) + Cytidine monophosphate
PG(i-13:0/i-24:0) + CDP-DG(i-22:0/i-21:0) => CL(i-13:0/i-24:0/i-22:0/i-21:0) + Cytidine monophosphate
PG(i-13:0/i-24:0) + CDP-DG(i-22:0/i-22:0) => CL(i-13:0/i-24:0/i-22:0/i-22:0) + Cytidine monophosphate
PG(i-13:0/i-24:0) + CDP-DG(i-22:0/i-24:0) => CL(i-13:0/i-24:0/i-22:0/i-24:0) + Cytidine monophosphate
PG(i-13:0/i-24:0) + CDP-DG(i-24:0/18:2(9Z,11Z)) => CL(i-13:0/i-24:0/i-24:0/18:2(9Z,11Z)) + Cytidine monophosphate
PG(i-13:0/i-24:0) + CDP-DG(i-24:0/a-13:0) => CL(i-13:0/i-24:0/i-24:0/a-13:0) + Cytidine monophosphate
PG(i-13:0/i-24:0) + CDP-DG(i-24:0/a-15:0) => CL(i-13:0/i-24:0/i-24:0/a-15:0) + Cytidine monophosphate
PG(i-13:0/i-24:0) + CDP-DG(i-24:0/a-17:0) => CL(i-13:0/i-24:0/i-24:0/a-17:0) + Cytidine monophosphate
PG(i-13:0/i-24:0) + CDP-DG(i-24:0/a-21:0) => CL(i-13:0/i-24:0/i-24:0/a-21:0) + Cytidine monophosphate
PG(i-13:0/i-24:0) + CDP-DG(i-24:0/a-25:0) => CL(i-13:0/i-24:0/i-24:0/a-25:0) + Cytidine monophosphate
PG(i-13:0/i-24:0) + CDP-DG(i-24:0/i-12:0) => CL(i-13:0/i-24:0/i-24:0/i-12:0) + Cytidine monophosphate
PG(i-13:0/i-24:0) + CDP-DG(i-24:0/i-13:0) => CL(i-13:0/i-24:0/i-24:0/i-13:0) + Cytidine monophosphate
PG(i-13:0/i-24:0) + CDP-DG(i-24:0/i-14:0) => CL(i-13:0/i-24:0/i-24:0/i-14:0) + Cytidine monophosphate
PG(i-13:0/i-24:0) + CDP-DG(i-24:0/i-15:0) => CL(i-13:0/i-24:0/i-24:0/i-15:0) + Cytidine monophosphate
PG(i-13:0/i-24:0) + CDP-DG(i-24:0/i-16:0) => CL(i-13:0/i-24:0/i-24:0/i-16:0) + Cytidine monophosphate
PG(i-13:0/i-24:0) + CDP-DG(i-24:0/i-17:0) => CL(i-13:0/i-24:0/i-24:0/i-17:0) + Cytidine monophosphate
PG(i-13:0/i-24:0) + CDP-DG(i-24:0/i-18:0) => CL(i-13:0/i-24:0/i-24:0/i-18:0) + Cytidine monophosphate
PG(i-13:0/i-24:0) + CDP-DG(i-24:0/i-19:0) => CL(i-13:0/i-24:0/i-24:0/i-19:0) + Cytidine monophosphate
PG(i-13:0/i-24:0) + CDP-DG(i-24:0/i-20:0) => CL(i-13:0/i-24:0/i-24:0/i-20:0) + Cytidine monophosphate
PG(i-13:0/i-24:0) + CDP-DG(i-24:0/i-21:0) => CL(i-13:0/i-24:0/i-24:0/i-21:0) + Cytidine monophosphate
PG(i-13:0/i-24:0) + CDP-DG(i-24:0/i-22:0) => CL(i-13:0/i-24:0/i-24:0/i-22:0) + Cytidine monophosphate
PG(i-13:0/i-24:0) + CDP-DG(i-24:0/i-24:0) => CL(i-13:0/i-24:0/i-24:0/i-24:0) + Cytidine monophosphate
PG(i-14:0/a-13:0) + CDP-DG(18:2(9Z,11Z)/18:2(9Z,11Z)) => CL(i-14:0/a-13:0/18:2(9Z,11Z)/18:2(9Z,11Z)) + Cytidine monophosphate
PG(i-14:0/a-13:0) + CDP-DG(18:2(9Z,11Z)/a-13:0) => CL(i-14:0/a-13:0/18:2(9Z,11Z)/a-13:0) + Cytidine monophosphate
PG(i-14:0/a-13:0) + CDP-DG(18:2(9Z,11Z)/a-15:0) => CL(i-14:0/a-13:0/18:2(9Z,11Z)/a-15:0) + Cytidine monophosphate
PG(i-14:0/a-13:0) + CDP-DG(18:2(9Z,11Z)/a-17:0) => CL(i-14:0/a-13:0/18:2(9Z,11Z)/a-17:0) + Cytidine monophosphate
PG(i-14:0/a-13:0) + CDP-DG(18:2(9Z,11Z)/a-21:0) => CL(i-14:0/a-13:0/18:2(9Z,11Z)/a-21:0) + Cytidine monophosphate
PG(i-14:0/a-13:0) + CDP-DG(18:2(9Z,11Z)/a-25:0) => CL(i-14:0/a-13:0/18:2(9Z,11Z)/a-25:0) + Cytidine monophosphate
PG(i-14:0/a-13:0) + CDP-DG(18:2(9Z,11Z)/i-12:0) => CL(i-14:0/a-13:0/18:2(9Z,11Z)/i-12:0) + Cytidine monophosphate
PG(i-14:0/a-13:0) + CDP-DG(18:2(9Z,11Z)/i-13:0) => CL(i-14:0/a-13:0/18:2(9Z,11Z)/i-13:0) + Cytidine monophosphate
PG(i-14:0/a-13:0) + CDP-DG(18:2(9Z,11Z)/i-14:0) => CL(i-14:0/a-13:0/18:2(9Z,11Z)/i-14:0) + Cytidine monophosphate
PG(i-14:0/a-13:0) + CDP-DG(18:2(9Z,11Z)/i-15:0) => CL(i-14:0/a-13:0/18:2(9Z,11Z)/i-15:0) + Cytidine monophosphate
PG(i-14:0/a-13:0) + CDP-DG(18:2(9Z,11Z)/i-16:0) => CL(i-14:0/a-13:0/18:2(9Z,11Z)/i-16:0) + Cytidine monophosphate
PG(i-14:0/a-13:0) + CDP-DG(18:2(9Z,11Z)/i-17:0) => CL(i-14:0/a-13:0/18:2(9Z,11Z)/i-17:0) + Cytidine monophosphate
PG(i-14:0/a-13:0) + CDP-DG(18:2(9Z,11Z)/i-18:0) => CL(i-14:0/a-13:0/18:2(9Z,11Z)/i-18:0) + Cytidine monophosphate
PG(i-14:0/a-13:0) + CDP-DG(18:2(9Z,11Z)/i-19:0) => CL(i-14:0/a-13:0/18:2(9Z,11Z)/i-19:0) + Cytidine monophosphate
PG(i-14:0/a-13:0) + CDP-DG(18:2(9Z,11Z)/i-20:0) => CL(i-14:0/a-13:0/18:2(9Z,11Z)/i-20:0) + Cytidine monophosphate
PG(i-14:0/a-13:0) + CDP-DG(18:2(9Z,11Z)/i-21:0) => CL(i-14:0/a-13:0/18:2(9Z,11Z)/i-21:0) + Cytidine monophosphate
PG(i-14:0/a-13:0) + CDP-DG(18:2(9Z,11Z)/i-22:0) => CL(i-14:0/a-13:0/18:2(9Z,11Z)/i-22:0) + Cytidine monophosphate
PG(i-14:0/a-13:0) + CDP-DG(18:2(9Z,11Z)/i-24:0) => CL(i-14:0/a-13:0/18:2(9Z,11Z)/i-24:0) + Cytidine monophosphate
PG(i-14:0/a-13:0) + CDP-DG(a-13:0/18:2(9Z,11Z)) => CL(i-14:0/a-13:0/a-13:0/18:2(9Z,11Z)) + Cytidine monophosphate
PG(i-14:0/a-13:0) + CDP-DG(a-13:0/a-13:0) => CL(i-14:0/a-13:0/a-13:0/a-13:0) + Cytidine monophosphate
PG(i-14:0/a-13:0) + CDP-DG(a-13:0/a-15:0) => CL(i-14:0/a-13:0/a-13:0/a-15:0) + Cytidine monophosphate
PG(i-14:0/a-13:0) + CDP-DG(a-13:0/a-17:0) => CL(i-14:0/a-13:0/a-13:0/a-17:0) + Cytidine monophosphate
PG(i-14:0/a-13:0) + CDP-DG(a-13:0/a-21:0) => CL(i-14:0/a-13:0/a-13:0/a-21:0) + Cytidine monophosphate
PG(i-14:0/a-13:0) + CDP-DG(a-13:0/a-25:0) => CL(i-14:0/a-13:0/a-13:0/a-25:0) + Cytidine monophosphate
PG(i-14:0/a-13:0) + CDP-DG(a-13:0/i-12:0) => CL(i-14:0/a-13:0/a-13:0/i-12:0) + Cytidine monophosphate
PG(i-14:0/a-13:0) + CDP-DG(a-13:0/i-13:0) => CL(i-14:0/a-13:0/a-13:0/i-13:0) + Cytidine monophosphate
PG(i-14:0/a-13:0) + CDP-DG(a-13:0/i-14:0) => CL(i-14:0/a-13:0/a-13:0/i-14:0) + Cytidine monophosphate
PG(i-14:0/a-13:0) + CDP-DG(a-13:0/i-15:0) => CL(i-14:0/a-13:0/a-13:0/i-15:0) + Cytidine monophosphate
PG(i-14:0/a-13:0) + CDP-DG(a-13:0/i-16:0) => CL(i-14:0/a-13:0/a-13:0/i-16:0) + Cytidine monophosphate
PG(i-14:0/a-13:0) + CDP-DG(a-13:0/i-17:0) => CL(i-14:0/a-13:0/a-13:0/i-17:0) + Cytidine monophosphate
PG(i-14:0/a-13:0) + CDP-DG(a-13:0/i-18:0) => CL(i-14:0/a-13:0/a-13:0/i-18:0) + Cytidine monophosphate
PG(i-14:0/a-13:0) + CDP-DG(a-13:0/i-19:0) => CL(i-14:0/a-13:0/a-13:0/i-19:0) + Cytidine monophosphate
PG(i-14:0/a-13:0) + CDP-DG(a-13:0/i-20:0) => CL(i-14:0/a-13:0/a-13:0/i-20:0) + Cytidine monophosphate
PG(i-14:0/a-13:0) + CDP-DG(a-13:0/i-21:0) => CL(i-14:0/a-13:0/a-13:0/i-21:0) + Cytidine monophosphate
PG(i-14:0/a-13:0) + CDP-DG(a-13:0/i-22:0) => CL(i-14:0/a-13:0/a-13:0/i-22:0) + Cytidine monophosphate
PG(i-14:0/a-13:0) + CDP-DG(a-13:0/i-24:0) => CL(i-14:0/a-13:0/a-13:0/i-24:0) + Cytidine monophosphate
PG(i-14:0/a-13:0) + CDP-DG(a-15:0/18:2(9Z,11Z)) => CL(i-14:0/a-13:0/a-15:0/18:2(9Z,11Z)) + Cytidine monophosphate
PG(i-14:0/a-13:0) + CDP-DG(a-15:0/a-13:0) => CL(i-14:0/a-13:0/a-15:0/a-13:0) + Cytidine monophosphate
PG(i-14:0/a-13:0) + CDP-DG(a-15:0/a-15:0) => CL(i-14:0/a-13:0/a-15:0/a-15:0) + Cytidine monophosphate
PG(i-14:0/a-13:0) + CDP-DG(a-15:0/a-17:0) => CL(i-14:0/a-13:0/a-15:0/a-17:0) + Cytidine monophosphate
PG(i-14:0/a-13:0) + CDP-DG(a-15:0/a-21:0) => CL(i-14:0/a-13:0/a-15:0/a-21:0) + Cytidine monophosphate
PG(i-14:0/a-13:0) + CDP-DG(a-15:0/a-25:0) => CL(i-14:0/a-13:0/a-15:0/a-25:0) + Cytidine monophosphate
PG(i-14:0/a-13:0) + CDP-DG(a-15:0/i-12:0) => CL(i-14:0/a-13:0/a-15:0/i-12:0) + Cytidine monophosphate
PG(i-14:0/a-13:0) + CDP-DG(a-15:0/i-13:0) => CL(i-14:0/a-13:0/a-15:0/i-13:0) + Cytidine monophosphate